907262.3 (emmamglass/bacterialvaginosis_interactions): Taurine and hypotaurine metabolism
Organism: Gardnerella vaginalis 41V
3 reactions and 2 genes.
The model file names no subsystems; reactions are grouped by the subsystem or pathway that their identifiers have in BiGG, VMH, KEGG or MetaCyc, so a group may be only a fragment of its pathway.
The model names genes by KEGG entries, such as gvh:HMPREF9231_0976. These are probably homologs, not this organism's own genes.

reaction | equation | compartment | EC | gene rule | PMID
Acetate Kinase (Ec:2.7.2.1) | Acetate + ATP <=> Acetylphosphate + ADP | cytosol | 2.7.2.1, 2.7.2.15 | gvh:HMPREF9231_0976 | -
Acetyl-Coa:Phosphate Acetyltransferase | Phosphate + Acetyl-CoA <=> CoA + Acetylphosphate | cytosol | 2.3.1.8 | gvh:HMPREF9231_0975 | -
Cysteamine:oxygen oxidoreductase | Cysteamine + O2 <=> H+ + Hypotaurine | cytosol | 1.13.11.19 | - | -